One subsystem of Lactobacillus selangorensis strain DSM 13344 (Tjmoutinho/Lactobacillus), a genome-scale metabolic model of Lactobacillus selangorensis: 5 reactions and 3 genes.
The model file names no subsystems; reactions are grouped by the subsystem or pathway that their identifiers have in BiGG, VMH, KEGG or MetaCyc, so a group may be only a fragment of its pathway.

reaction | equation | compartment | EC | gene rule | PMID
(R)-Glycerate:NAD+ oxidoreductase | NAD + Glycerate ⇌ NADH + H+ + Tartronate semialdehyde | cytosol | 1.1.1.60 | 81857_._4_._peg_._924 or 81857_._4_._peg_._924 | -
(R)-Glycerate:NADP+ oxidoreductase | NADP + Glycerate ⇌ NADPH + H+ + Tartronate semialdehyde | cytosol | 1.1.1.60 | 81857_._4_._peg_._924 or 81857_._4_._peg_._924 | -
Glycolate:NADP+ oxidoreductase | NADP + Glycolate ⇌ NADPH + Glyoxalate + H+ | cytosol | 1.1.1.26, 1.1.1.79 | 81857_._4_._peg_._840 and 81857_._4_._peg_._840 | -
Glycolate:NAD+ oxidoreductase | NAD + Glycolate ⇌ NADH + Glyoxalate + H+ | cytosol | 1.1.1.26, 1.1.1.29, 1.1.99.14 | (81857_._4_._peg_._840 and 81857_._4_._peg_._840) or 81857_._4_._peg_._840 | -
hydroxypyruvate carboxy-lyase (glycolaldehyde-forming) | H+ + Hydroxypyruvate ⇌ CO2 + Glycolaldehyde | cytosol | 4.1.1.40 | 81857_._4_._peg_._797 | -

Subsystem: Glyoxylate and dicarboxylate metabolism